Pathway: Fatty acid biosynthesis - Rhodococcus sp. 11-3
KEGG pathway rhou00061
Organism: Rhodococcus sp. 11-3 (Prokaryotes > Bacteria > Actinomycetota > Rhodococcus)
Genes are placed on KEGG's reference pathway by orthology. The organism may not use every step.
Only part of this genome's gene assignments is listed here.
Class: Metabolism > Lipid metabolism

Reactions:
Acetyl-CoA <=> Malonyl-CoA. ATP + Acetyl-CoA + HCO3- <=> ADP + Orthophosphate + Malonyl-CoA (R00742, EC 6.4.1.2). Catalysed by acetyl-CoA/propionyl-CoA/long-chain acyl-CoA carboxylase, biotin carboxylase, biotin carboxyl carrier protein: KZJ41_18475.
Hexadecanoic acid => Palmitoyl-CoA. ATP + Hexadecanoic acid + CoA <=> AMP + Palmitoyl-CoA + Diphosphate (R01280, EC 6.2.1.3). Catalysed by long-chain-fatty-acid---CoA ligase: KZJ41_12725, KZJ41_16900, KZJ41_17835, KZJ41_25350.
Octadecanoyl-[acyl-carrier protein] => Oleoyl-[acyl-carrier protein]. Octadecanoyl-[acyl-carrier protein] + 2 Reduced ferredoxin + Oxygen + 2 H+ <=> Oleoyl-[acyl-carrier protein] + 2 Oxidized ferredoxin + 2 H2O (R03370, EC 1.14.19.2). Catalysed by acyl-[acyl-carrier protein] desaturase: KZJ41_07210.
Hexadecanoyl-[acp] => Hexadecenoyl-[acyl-carrier protein]. Hexadecanoyl-[acp] + 2 Reduced ferredoxin + Oxygen + 2 H+ <=> Hexadecenoyl-[acyl-carrier protein] + 2 Oxidized ferredoxin + 2 H2O (R08161, EC 1.14.19.2). Catalysed by acyl-[acyl-carrier protein] desaturase: KZJ41_07210.
Long-chain fatty acid => Long-chain acyl-CoA. ATP + Long-chain fatty acid + CoA <=> AMP + Diphosphate + Long-chain acyl-CoA (R00390, EC 6.2.1.3). Catalysed by long-chain-fatty-acid---CoA ligase: KZJ41_12725, KZJ41_16900, KZJ41_17835, KZJ41_25350.

Modules complete in this genome:
beta-Oxidation, acyl-CoA synthesis (M00086)
